# Phosphatidylethanolamine Biosynthesis PE(18:4(6Z,9Z,12Z,15Z)/20:3(8Z,11Z,14Z)) (SMP0015390, PW016262)

Organism: Homo sapiens
Category: Metabolite Pathway / Metabolic

## Description
Phosphatidylethanolamines (PE) are a class of phospholipids that incorporate a phosphoric acid headgroup into a diacylglycerol backbone. They are the second most abundant phospholipid in eukaryotic cell membranes, and contrary to phosphatidylcholine, it is concentrated with phosphatidylserine in the cell membrane's inner leaflet. In Homo sapiens, there exist two phosphatidylethanolamine biosynthesis pathways. In the visualization, all enzymes that are dark green in colour are membrane-localized. The first pathway synthesizes phosphatidylethanolamine from ethanolamine via the Kennedy pathway. First, the cytosol-localized enzyme choline/ethanolamine kinase catalyzes the conversion of choline into phosphocholine. Second, choline-phosphate cytidylyltransferase, localized to the endoplasmic reticulum membrane, catalyzes the conversion of phosphocholine to CDP-choline. Last, choline/ethanolaminephosphotransferase catalyzes phosphatidylcholine biosynthesis from CDP-choline. It requires either magnesium or manganese ions as cofactors. Phosphatidylethanolamine is also synthesized from phosphatidylserine at the mitochondrial inner membrane by phosphatidylserine decarboxylase. Phosphatidylserine, itself, is synthesized using a base-exchange reaction with phosphatidylcholine. This reaction is catalyzed by phosphatidylserine synthase which is located in the endoplasmic reticulum membrane.

## Proteins
Phosphatidylserine synthase 1 (PTDSS1, P48651); Phosphatidylserine decarboxylase proenzyme (PISD, Q9UG56); Ethanolamine-phosphate cytidylyltransferase (PCYT2, Q99447); Choline/ethanolaminephosphotransferase 1 (CEPT1, Q9Y6K0); Choline kinase alpha (CHKA, P35790)

## Metabolites
Adenosine diphosphate; Adenosine triphosphate; CDP-Ethanolamine; Carbon dioxide; Choline; Cytidine monophosphate; Cytidine triphosphate; DG(18:4(6Z,9Z,12Z,15Z)/20:3(8Z,11Z,14Z)/0:0); Ethanolamine; Hydrogen Ion; L-Serine; O-Phosphoethanolamine; PC(18:4(6Z,9Z,12Z,15Z)/20:3(8Z,11Z,14Z)); PE(18:4(6Z,9Z,12Z,15Z)/20:3(8Z,11Z,14Z)); PS(18:4(6Z,9Z,12Z,15Z)/20:3(8Z,11Z,14Z)); Pyrophosphate

## Steps
1. Ethanolamine + Adenosine triphosphate => Adenosine diphosphate + Hydrogen Ion + O-Phosphoethanolamine; enzyme: Choline kinase alpha (CHKA); EC 2.7.1.82
2. Cytidine triphosphate + O-Phosphoethanolamine => CDP-Ethanolamine + Pyrophosphate; enzyme: Ethanolamine-phosphate cytidylyltransferase (PCYT2); EC 2.7.7.14
3. CDP-Ethanolamine + DG(18:4(6Z,9Z,12Z,15Z)/20:3(8Z,11Z,14Z)/0:0) => Cytidine monophosphate + PE(18:4(6Z,9Z,12Z,15Z)/20:3(8Z,11Z,14Z)); enzyme: Choline/ethanolaminephosphotransferase 1 (CEPT1)
4. L-Serine + PC(18:4(6Z,9Z,12Z,15Z)/20:3(8Z,11Z,14Z)) => PS(18:4(6Z,9Z,12Z,15Z)/20:3(8Z,11Z,14Z)) + Choline; enzyme: Phosphatidylserine synthase 1 (PTDSS1); EC 2.7.8.-
5. PS(18:4(6Z,9Z,12Z,15Z)/20:3(8Z,11Z,14Z)) => PE(18:4(6Z,9Z,12Z,15Z)/20:3(8Z,11Z,14Z)) + Carbon dioxide; enzyme: Phosphatidylserine decarboxylase proenzyme (PISD)

## Linked pathways
Phosphatidylcholine Biosynthesis via PC(18:4(6Z,9Z,12Z,15Z)/20:3(8Z,11Z,14Z))

## References
PMID 22791820, PMID 10893425, PMID 19915674, PMID 1618328, PMID 16554811, PMID 15489334, PMID 9083101, PMID 14702039